Pathway: Nitrotoluene degradation - Pantoea sp. PSNIH1
KEGG pathway pant00633
Organism: Pantoea sp. PSNIH1 (Prokaryotes > Bacteria > Enterobacteria > Pantoea)
Derived from the reference map by orthology, which does not show that the pathway is active here.
Class: Metabolism > Xenobiotics biodegradation and metabolism

Reactions:
Trinitrotoluene => 4-Hydroxylamino-2,6-dinitrotoluene. Trinitrotoluene + 2 NADPH + 2 H+ <=> 4-Hydroxylamino-2,6-dinitrotoluene + 2 NADP+ + H2O (R08014, EC 1.-.-.-). Catalysed by nitroreductase: PSNIH1_10980; N-ethylmaleimide reductase: PSNIH1_12680, PSNIH1_20770.
Trinitrotoluene => 4-Hydroxylamino-2,6-dinitrotoluene. Trinitrotoluene + 2 NADH + 2 H+ <=> 4-Hydroxylamino-2,6-dinitrotoluene + 2 NAD+ + H2O (R08017, EC 1.-.-.-). Catalysed by nitroreductase: PSNIH1_10980; N-ethylmaleimide reductase: PSNIH1_12680, PSNIH1_20770.
Trinitrotoluene => 2-Hydroxylamino-4,6-dinitrotoluene. Trinitrotoluene + 2 NADH + 2 H+ <=> 2-Hydroxylamino-4,6-dinitrotoluene + 2 NAD+ + H2O (R08042, EC 1.-.-.-). Catalysed by nitroreductase: PSNIH1_10980; N-ethylmaleimide reductase: PSNIH1_12680, PSNIH1_20770.
